Phenylalanine metabolism - Burkholderia multivorans DDS 15A-1
KEGG pathway bmk00360
Organism: Burkholderia multivorans DDS 15A-1 (Prokaryotes > Bacteria > Betaproteobacteria > Burkholderia)
The steps and any description are KEGG's general ones. This genome's genes are matched to them by orthology.
Class: Metabolism > Amino acid metabolism

Phenylacetate degradation, phenylaxetate => acetyl-CoA/succinyl-CoA (module M00878, partly present):
1. Phenylacetic acid => Phenylacetyl-CoA. ATP + Phenylacetic acid + CoA <=> AMP + Diphosphate + Phenylacetyl-CoA (R02539, EC 6.2.1.30). Catalysed by phenylacetate-CoA ligase: paaF (DM80_1136), paaF (DM80_5441).
2. Phenylacetyl-CoA => 2-(1,2-Epoxy-1,2-dihydrophenyl)acetyl-CoA. Phenylacetyl-CoA + Oxygen + NADPH + H+ <=> 2-(1,2-Epoxy-1,2-dihydrophenyl)acetyl-CoA + H2O + NADP+ (R09838, EC 1.14.13.149). Catalysed by ring-1,2-phenylacetyl-CoA epoxidase subunit PaaA: DM80_1356; ring-1,2-phenylacetyl-CoA epoxidase subunit PaaB: DM80_1357; ring-1,2-phenylacetyl-CoA epoxidase subunit PaaC: DM80_1358; ring-1,2-phenylacetyl-CoA epoxidase subunit PaaD: paaJ (DM80_1359); ring-1,2-phenylacetyl-CoA epoxidase subunit PaaE: DM80_1360.
3. 2-(1,2-Epoxy-1,2-dihydrophenyl)acetyl-CoA <=> 2-Oxepin-2(3H)-ylideneacetyl-CoA (R09837, EC 5.3.3.18). Catalysed by 2-(1,2-epoxy-1,2-dihydrophenyl)acetyl-CoA isomerase: paaB (DM80_1134).
4. 2-Oxepin-2(3H)-ylideneacetyl-CoA => 3-Oxo-5,6-dehydrosuberyl-CoA semialdehyde. Reaction R09836. No gene is listed for this step.
5. 3-Oxo-5,6-dehydrosuberyl-CoA semialdehyde => 3-Oxo-5,6-dehydrosuberyl-CoA. Reaction R09820. No gene is listed for this step.
6. 3-Oxo-5,6-dehydrosuberyl-CoA => 5-Carboxy-2-pentenoyl-CoA. 3-Oxo-5,6-dehydrosuberyl-CoA + CoA <=> 5-Carboxy-2-pentenoyl-CoA + Acetyl-CoA (R09839, EC 2.3.1.223). Catalysed by 2-(1,2-epoxy-1,2-dihydrophenyl)acetyl-CoA isomerase: paaB.
7. 5-Carboxy-2-pentenoyl-CoA => (3S)-3-Hydroxyadipyl-CoA. 5-Carboxy-2-pentenoyl-CoA + H2O <=> (3S)-3-Hydroxyadipyl-CoA (R06942, EC 4.2.1.17). Catalysed by enoyl-CoA hydratase: DM80_1131.
8. (3S)-3-Hydroxyadipyl-CoA => 3-Oxoadipyl-CoA. (3S)-3-Hydroxyadipyl-CoA + NAD+ <=> 3-Oxoadipyl-CoA + NADH + H+ (R06941, EC 1.1.1.157). Catalysed by 3-hydroxybutyryl-CoA dehydrogenase: DM80_4241, DM80_5440, DM80_5581.
9. 3-Oxoadipyl-CoA => Succinyl-CoA. Reaction R00829. No gene is listed for this step.

Further reactions:
  trans-Cinnamate => cis-3-(3-Carboxyethenyl)-3,5-cyclohexadiene-1,2-diol. trans-Cinnamate + Oxygen + NADH + H+ <=> cis-3-(3-Carboxyethenyl)-3,5-cyclohexadiene-1,2-diol + NAD+ (R06783, EC 1.14.12.19). Catalysed by 3-phenylpropionate/trans-cinnamate dioxygenase ferredoxin reductase component: DM80_1417, thcD (DM80_2239), DM80_5302; 3-phenylpropionate/trans-cinnamate dioxygenase ferredoxin component: DM80_2238, DM80_5290.
  trans-3-Hydroxycinnamate => trans-2,3-Dihydroxycinnamate. trans-3-Hydroxycinnamate + Oxygen + NADH + H+ <=> trans-2,3-Dihydroxycinnamate + H2O + NAD+ (R06787, EC 1.14.13.127). Catalysed by 3-(3-hydroxy-phenyl)propionate hydroxylase: DM80_6252, DM80_868.
  3-(3-Hydroxyphenyl)propanoic acid => 3-(2,3-Dihydroxyphenyl)propanoate. 3-(3-Hydroxyphenyl)propanoic acid + Oxygen + NADH + H+ <=> 3-(2,3-Dihydroxyphenyl)propanoate + H2O + NAD+ (R06786, EC 1.14.13.127). Catalysed by 3-(3-hydroxy-phenyl)propionate hydroxylase: DM80_6252, DM80_868.
  Phenylpropanoate => cis-3-(Carboxy-ethyl)-3,5-cyclo-hexadiene-1,2-diol. Phenylpropanoate + Oxygen + NADH + H+ <=> cis-3-(Carboxy-ethyl)-3,5-cyclo-hexadiene-1,2-diol + NAD+ (R06782, EC 1.14.12.19). Catalysed by 3-phenylpropionate/trans-cinnamate dioxygenase ferredoxin reductase component: DM80_1417, thcD, DM80_5302; 3-phenylpropionate/trans-cinnamate dioxygenase ferredoxin component: DM80_2238, DM80_5290.
  Phenylacetyl-CoA => Phenylacetic acid. Phenylacetyl-CoA + H2O <=> Phenylacetic acid + CoA (R09840, EC 3.1.2.-). Catalysed by acyl-CoA thioesterase: paaD (DM80_1135).
  Phenyllactate <=> Phenylpyruvate. Phenyllactate + NAD+ <=> Phenylpyruvate + NADH + H+ (R01370, EC 1.1.1.237). Catalysed by hydroxycarboxylate dehydrogenase B: DM80_5086.
  Phenylpyruvate <=> L-Phenylalanine. L-Phenylalanine + 2-Oxoglutarate <=> Phenylpyruvate + L-Glutamate (R00694, EC 2.6.1.57, 2.6.1.9). Catalysed by histidinol-phosphate aminotransferase: hisC (DM80_1251), hisC (DM80_2127); aromatic-amino-acid transaminase: DM80_2760, tyrB (DM80_3442).
  D-Phenylalanine => Phenylpyruvate. D-Phenylalanine + H2O + Quinone <=> Phenylpyruvate + Ammonia + Hydroquinone (R01374, EC 1.4.5.1). Catalysed by D-amino-acid dehydrogenase: DM80_1272, DM80_579.
  Phenylpyruvate => 2-Hydroxyphenylacetate. Phenylpyruvate + Oxygen <=> 2-Hydroxyphenylacetate + CO2 (R01372, EC 1.13.11.27). Catalysed by 4-hydroxyphenylpyruvate dioxygenase: hppD (DM80_1365), DM80_3400.
  Phenylacetaldehyde <=> Phenylacetic acid. Phenylacetaldehyde + NAD+ + H2O <=> Phenylacetic acid + NADH + H+ (R02536, EC 1.2.1.39). Catalysed by phenylacetaldehyde dehydrogenase: DM80_4971, feaB (DM80_5204).
  D-Phenylalanine <=> Phenylpyruvate. D-Phenylalanine + 2-Oxoglutarate <=> Phenylpyruvate + D-Glutamate (R01582, EC 2.6.1.21). Catalysed by D-alanine transaminase: DM80_2026.
  2-Phenylacetamide => Phenylacetic acid. 2-Phenylacetamide + H2O <=> Phenylacetic acid + Ammonia (R02540, EC 3.5.1.4). Catalysed by amidase: DM80_1504, DM80_4263, DM80_5310.
  L-Phenylalanine => N-Acetyl-L-phenylalanine. Acetyl-CoA + L-Phenylalanine <=> CoA + N-Acetyl-L-phenylalanine (R00693, EC 2.3.1.53). Catalysed by L-phenylalanine/L-methionine N-acetyltransferase: DM80_4652.
  L-Phenylalanine => 2-Phenylacetamide. L-Phenylalanine + Oxygen <=> 2-Phenylacetamide + CO2 (R00698, EC 1.11.1.21). Catalysed by catalase-peroxidase: katG (DM80_943).
  L-Phenylalanine => L-Tyrosine. Tetrahydrobiopterin + L-Phenylalanine + Oxygen <=> Dihydrobiopterin + L-Tyrosine + H2O (R01795, EC 1.14.16.1). Catalysed by phenylalanine-4-hydroxylase: phhA (DM80_1612).
  Phenyllactate <=> Phenylpyruvate. Phenyllactate + NADP+ <=> Phenylpyruvate + NADPH + H+ (R01371, EC 1.1.1.237). Catalysed by hydroxycarboxylate dehydrogenase B: DM80_5086.

Compounds on the reference map, across all species:
Pyruvate; Acetyl-CoA; Succinate; L-Phenylalanine; L-Tyrosine; Acetaldehyde; Succinyl-CoA; Fumarate; Phenylpyruvate; trans-Cinnamate; Benzoyl-CoA; Phenylacetyl-CoA; 2-Hydroxy-2,4-pentadienoate; Phenylacetaldehyde; 4-Hydroxyphenylacetate; 3-(2-Hydroxyphenyl)propanoate; trans-2-Hydroxycinnamate; alpha-Oxo-benzeneacetic acid; 3-Oxoadipyl-CoA; D-Phenylalanine; 2-Phenylacetamide; 2-Hydroxy-3-phenylpropenoate; N-Acetyl-L-phenylalanine; 4-Hydroxy-2-oxopentanoate; 3-(2,3-Dihydroxyphenyl)propanoate; Phenylacetylglutamine; 2-Hydroxy-6-oxonona-2,4-diene-1,9-dioate; Phenethylamine; 3-Hydroxyphenylacetate; Phenylacetylglycine; Phenyllactate; Phenylpropanoate; 2-Hydroxyphenylacetate; Phenylethyl alcohol; 2,6-Dihydroxyphenylacetate; Phenylacetic acid; 3-(3-Hydroxyphenyl)propanoic acid; cis-3-(Carboxy-ethyl)-3,5-cyclo-hexadiene-1,2-diol; trans-3-Hydroxycinnamate; cis-3-(3-Carboxyethenyl)-3,5-cyclohexadiene-1,2-diol; trans-2,3-Dihydroxycinnamate; 2-Hydroxy-6-ketononatrienedioate; 5-Carboxy-2-pentenoyl-CoA; (3S)-3-Hydroxyadipyl-CoA; Phenylglyoxylyl-CoA; 3-Oxo-5,6-dehydrosuberyl-CoA; 3-Oxo-5,6-dehydrosuberyl-CoA semialdehyde; 2-Oxepin-2(3H)-ylideneacetyl-CoA; 2-(1,2-Epoxy-1,2-dihydrophenyl)acetyl-CoA; Polyporic acid

Related pathways:
  Glycolysis / Gluconeogenesis; Citrate cycle (TCA cycle); Tyrosine metabolism; Benzoate degradation; Phenylalanine, tyrosine and tryptophan biosynthesis; Styrene degradation
